Pathway: Thiamine metabolism - Buchnera aphidicola Ua (Uroleucon ambrosiae)
KEGG pathway buh00730
Organism: Buchnera aphidicola Ua (Uroleucon ambrosiae) (Prokaryotes > Bacteria > Enterobacteria > Buchnera)
Genes are placed on KEGG's reference pathway by orthology. The organism may not use every step.
Class: Metabolism > Metabolism of cofactors and vitamins

[Reactions]
* Thiamin diphosphate => Thiamin triphosphate. Thiamin diphosphate + ADP <=> Thiamin triphosphate + AMP (R11319, EC 2.7.4.3). Catalysed by adenylate kinase: adk (BUAMB_459).
* D-Glyceraldehyde 3-phosphate + Pyruvate => 1-Deoxy-D-xylulose 5-phosphate. Pyruvate + D-Glyceraldehyde 3-phosphate <=> 1-Deoxy-D-xylulose 5-phosphate + CO2 (R05636, EC 2.2.1.7). Catalysed by 1-deoxy-D-xylulose-5-phosphate synthase: dxs (BUAMB_438).
* [Enzyme]-cysteine + L-Cysteine => [Enzyme]-S-sulfanylcysteine. [Enzyme]-cysteine + L-Cysteine <=> [Enzyme]-S-sulfanylcysteine + L-Alanine (R07460, EC 2.8.1.7). Catalysed by cysteine desulfurase: iscS (BUAMB_574).
